One subsystem of Citrobacter_freundii_UCI_32_SEED_model (linsalrob/Genotype-Phenotype-Modeling), a genome-scale metabolic model of Citrobacter freundii UCI 32: 5 reactions and 8 genes.
The model file names no subsystems; reactions are grouped by the subsystem or pathway that their identifiers have in BiGG, VMH, KEGG or MetaCyc, so a group may be only a fragment of its pathway.

reaction | equation | compartment | EC | gene rule | PMID
ammonia:ferricytochrome-c oxidoreductase | NH3 + 2 H2O + 6 Cytochrome c3+ <-> Nitrite + 8 H+ + 6 Cytochrome c2+ | cytosol_0 | 1.7.2.2 | kb|g.212103.CDS.465 | -
ammonium-hydroxide:NADP+ oxidoreductase | Nitrite + 5 H+ + 3 NADH -> NH3 + 2 H2O + 3 NAD | cytosol_0 | 1.7.1.4 | kb|g.212103.CDS.2614 and kb|g.212103.CDS.4572 and (kb|g.212103.CDS.4444 or kb|g.212103.CDS.2844) | -
ammonium-hydroxide:NAD(P)+ oxidoreductase | Nitrite + 5 H+ + 3 NADPH -> 3 NADP + NH3 + 2 H2O | cytosol_0 | 1.7.1.4 | kb|g.212103.CDS.4572 or (kb|g.212103.CDS.4444 or kb|g.212103.CDS.2844) | -
Carbonic acid hydro-lyase | H+ + H2CO3 <-> H2O + CO2 | cytosol_0 | 4.2.1.1 | kb|g.212103.CDS.3368 or kb|g.212103.CDS.4413 or kb|g.212103.CDS.632 | -
carbamate hydro-lyase | 2 H+ + Carbamate <-> NH3 + CO2 | cytosol_0 | 4.2.1.104 | unknown gene | -

Subsystem: Nitrogen metabolism